One subsystem of Lactobacillus hayakitensis DSM 18933 = JCM 14209 (Tjmoutinho/Lactobacillus), a genome-scale metabolic model of Ligilactobacillus hayakitensis DSM 18933 = JCM 14209: 12 reactions and 10 genes.
The model file names no subsystems; reactions are grouped by the subsystem or pathway that their identifiers have in BiGG, VMH, KEGG or MetaCyc, so a group may be only a fragment of its pathway.

1. ATP:D-ribose 5-phosphotransferase, EC 2.7.1.15
   ATP + D-Ribose <-> ADP + H+ + ribose-5-phosphate  (cytosol)
   Genes: 1423755_._3_._peg_._451

2. ATP:D-ribose-5-phosphate diphosphotransferase, EC 2.7.6.1
   ATP + ribose-5-phosphate <-> AMP + H+ + PRPP  (cytosol)
   Genes: 1423755_._3_._peg_._1149 or 1423755_._3_._peg_._1536

3. D-Ribose 1,5-phosphomutase, EC 5.4.2.2, 5.4.2.7
   Ribose 1-phosphate <-> ribose-5-phosphate  (cytosol)
   Genes: 1423755_._3_._peg_._22

4. ATP:2-dehydro-3-deoxy-D-gluconate 6-phosphotransferase, EC 2.7.1.178, 2.7.1.45
   ATP + 2-keto-3-deoxygluconate <-> ADP + H+ + 2-Keto-3-deoxy-6-phosphogluconate  (cytosol)
   Genes: 1423755_._3_._peg_._85

5. Deoxyribokinase, EC 2.7.1.15
   ADP + H+ + deoxyribose-5-phosphate <-> ATP + Thyminose  (cytosol)
   Genes: 1423755_._3_._peg_._451

6. beta-D-Glucose-6-phosphate:NADP+ 1-oxoreductase, EC 1.1.1.49
   NADP + beta-D-Glucose 6-phosphate <-> NADPH + H+ + 6-phospho-D-glucono-1-5-lactone  (cytosol)
   Genes: 1423755_._3_._peg_._102

7. 6-Phospho-D-glucono-1,5-lactone lactonohydrolase, EC 3.1.1.31
   H2O + 6-phospho-D-glucono-1-5-lactone -> H+ + 6-Phospho-D-gluconate  (cytosol)
   Genes: 1423755_._3_._peg_._1110

8. 6-Phospho-D-gluconate:NADP+ 2-oxidoreductase (decarboxylating), EC 1.1.1.351, 1.1.1.44
   NADP + 6-Phospho-D-gluconate -> NADPH + CO2 + D-Ribulose5-phosphate  (cytosol)
   Genes: 1423755_._3_._peg_._882

9. D-Ribulose-5-phosphate 3-epimerase, EC 5.1.3.1
   D-Ribulose5-phosphate <-> D-Xylulose5-phosphate  (cytosol)
   Genes: 1423755_._3_._peg_._703

10. D-Xylulose 5-phosphate D-glyceraldehyde-3-phosphate-lyase (adding phosphate; acetyl-phosphate-forming), EC 4.1.2.22, 4.1.2.9
   Phosphate + D-Xylulose5-phosphate -> H2O + Glyceraldehyde3-phosphate + Acetylphosphate  (cytosol)
   Genes: 1423755_._3_._peg_._1372

11. Sedoheptulose-7-phosphate:D-glyceraldehyde-3-phosphate glycolaldehyde transferase, EC 2.2.1.1
   Glyceraldehyde3-phosphate + Sedoheptulose7-phosphate -> ribose-5-phosphate + D-Xylulose5-phosphate  (cytosol)

12. D-ribose-5-phosphate aldose-ketose-isomerase, EC 5.3.1.6
   D-Ribulose5-phosphate -> ribose-5-phosphate  (cytosol)

Subsystem: Pentose phosphate pathway